Carnitine shuttle (mitochondrial) in Homo sapiens
Subsystem of blankName (saracardoso/Metabolic_Models), a genome-scale metabolic model of Homo sapiens. It holds 112 reactions and 8 genes.

1. MAR00161, EC 2.3.1.7
   CoA + O-butanoylcarnitine <=> butyryl-CoA + L-carnitine  (mitochondria)
   Genes: CRAT or CPT2
   Evidence: PMID 12133002, 4475632, 5810070

2. MAR00160
   L-carnitine [cytosol] + O-butanoylcarnitine [mitochondria] <=> L-carnitine [mitochondria] + O-butanoylcarnitine [cytosol]
   Genes: SLC25A20
   Evidence: PMID 14598172, 18406340, 6361812, 8132483, 1735445, 1988962, 2351134, 2355017, 7892212

3. MAR00162
   L-carnitine [mitochondria] + L-octanoylcarnitine [cytosol] <=> L-carnitine [cytosol] + L-octanoylcarnitine [mitochondria]
   Genes: SLC25A20
   Evidence: PMID 14598172, 18406340, 6361812, 8132483, 1735445, 1988962, 2351134, 2355017, 7892212

4. MAR02596
   L-carnitine [cytosol] + O-propanoylcarnitine [mitochondria] => L-carnitine [mitochondria] + O-propanoylcarnitine [cytosol]
   Genes: SLC25A20 or SLC25A29
   Evidence: PMID 14598172, 18406340, 6361812, 8132483, 1735445, 1988962, 2351134, 2355017, 7892212 Closed in the default model.

5. MAR00163, EC 2.3.1.137
   CoA + L-octanoylcarnitine <=> L-carnitine + octanoyl-CoA  (mitochondria)
   Genes: CROT
   Evidence: PMID 1735445, 1988962, 2355017, 6361812, 7892212

6. MAR02592
   L-carnitine [mitochondria] + O-acetylcarnitine [cytosol] => L-carnitine [cytosol] + O-acetylcarnitine [mitochondria]
   Genes: SLC25A20 or SLC25A29
   Evidence: PMID 14598172, 18406340, 6361812, 8132483, 1735445, 1988962, 2351134, 2355017, 7892212 Closed in the default model.

7. MAR02603
   dodecanoylcarnitine [mitochondria] + L-carnitine [cytosol] <=> dodecanoylcarnitine [cytosol] + L-carnitine [mitochondria]
   Genes: SLC22A9 or SLC22A1 or SLC25A20 or SLC25A29 or SLC22A4

8. MAR02593, EC 2.3.1.7
   CoA + O-acetylcarnitine <=> acetyl-CoA + L-carnitine  (mitochondria)
   Genes: CRAT or CPT2
   Evidence: PMID 14598172, 2351134, 6361812, 8132483

9. MAR02598, EC 2.3.1.7
   CoA + O-propanoylcarnitine <=> L-carnitine + propanoyl-CoA  (mitochondria)
   Genes: CRAT or CPT2
   Evidence: PMID 12133002, 4475632, 5810070

10. MAR02600
   L-carnitine [mitochondria] + malonyl-carnitin [cytosol] => L-carnitine [cytosol] + malonyl-carnitin [mitochondria]
   Genes: SLC22A9 or SLC22A1 or SLC25A20 or SLC25A29 or SLC22A4
   Evidence: PMID 14598172, 18406340, 6361812, 8132483, 1735445, 1988962, 2351134, 2355017, 7892212 Closed in the default model.

11. MAR02606
   L-carnitine [cytosol] + tridecanoylcarnitine [mitochondria] => L-carnitine [mitochondria] + tridecanoylcarnitine [cytosol]
   Genes: SLC22A9 or SLC22A1 or SLC25A20 or SLC25A29 or SLC22A4 Closed in the default model.

12. MAR02604, EC 2.3.1.7
   CoA + dodecanoylcarnitine <=> lauroyl-CoA + L-carnitine  (mitochondria)
   Genes: CRAT or CPT2

13. MAR02612
   L-carnitine [cytosol] + tetradecenoylcarnitine(5) [mitochondria] <=> L-carnitine [mitochondria] + tetradecenoylcarnitine(5) [cytosol]
   Genes: SLC22A9 or SLC22A1 or SLC25A20 or SLC25A29 or SLC22A4

14. MAR02613, EC 2.3.1.7
   (9E)-tetradecenoyl-CoA + L-carnitine => CoA + tetradecenoylcarnitine(5)  (mitochondria)
   Genes: CRAT or CPT2 Closed in the default model.

15. MAR02618, EC 2.3.1.7
   (7Z)-tetradecenoyl-CoA + L-carnitine => CoA + tetradecenoylcarnitine(7)  (mitochondria)
   Genes: CRAT or CPT2 Closed in the default model.

16. MAR02616
   L-carnitine [cytosol] + tetradecenoylcarnitine(7) [mitochondria] => L-carnitine [mitochondria] + tetradecenoylcarnitine(7) [cytosol]
   Genes: SLC22A9 or SLC22A1 or SLC25A20 or SLC25A29 or SLC22A4 Closed in the default model.

17. MAR02622, EC 2.3.1.7
   5-tetradecenoyl-CoA + L-carnitine => CoA + tetradecenoylcarnitine(9)  (mitochondria)
   Genes: CRAT or CPT2 Closed in the default model.

18. MAR02621
   L-carnitine [cytosol] + tetradecenoylcarnitine(9) [mitochondria] => L-carnitine [mitochondria] + tetradecenoylcarnitine(9) [cytosol]
   Genes: SLC22A9 or SLC22A1 or SLC25A20 or SLC25A29 or SLC22A4 Closed in the default model.

19. MAR02624
   L-carnitine [cytosol] + pentadecanoylcarnitine [mitochondria] <=> L-carnitine [mitochondria] + pentadecanoylcarnitine [cytosol]
   Genes: SLC22A9 or SLC22A1 or SLC25A20 or SLC25A29 or SLC22A4

20. MAR02629
   L-carnitine [cytosol] + L-palmitoylcarnitine [mitochondria] <=> L-carnitine [mitochondria] + L-palmitoylcarnitine [cytosol]
   Genes: SLC22A9 or SLC22A1 or SLC25A20 or SLC25A29 or SLC22A4
   Evidence: PMID 14598172, 18406340, 6361812, 8132483, 1735445, 1988962, 2351134, 2355017, 7892212, 9399886

21. MAR02635, EC 2.3.1.7
   7-hexadecenoyl-CoA + L-carnitine => CoA + hexadecenoylcarnitine(9)  (mitochondria)
   Genes: CRAT or CPT2 Closed in the default model.

22. MAR02634
   hexadecenoylcarnitine(9) [mitochondria] + L-carnitine [cytosol] => hexadecenoylcarnitine(9) [cytosol] + L-carnitine [mitochondria]
   Genes: SLC22A9 or SLC22A1 or SLC25A20 or SLC25A29 or SLC22A4 Closed in the default model.

23. MAR02638
   L-carnitine [cytosol] + palmitoleoyl-carnitine [mitochondria] <=> L-carnitine [mitochondria] + palmitoleoyl-carnitine [cytosol]
   Genes: SLC22A9 or SLC22A1 or SLC25A20 or SLC25A29 or SLC22A4
   Evidence: PMID 14598172, 18406340, 6361812, 8132483, 1735445, 1988962, 2351134, 2355017, 7892212

24. MAR02646, EC 2.3.1.7
   CoA + heptadecanoylcarnitine <=> heptadecanoyl-CoA + L-carnitine  (mitochondria)
   Genes: CRAT or CPT2

25. MAR02650, EC 2.3.1.7
   (10Z)-heptadecenoyl-CoA + L-carnitine => CoA + heptadecenoylcarnitine(7)  (mitochondria)
   Genes: CRAT or CPT2 Closed in the default model.

26. MAR02649
   heptadecenoylcarnitine(7) [mitochondria] + L-carnitine [cytosol] => heptadecenoylcarnitine(7) [cytosol] + L-carnitine [mitochondria]
   Genes: SLC22A9 or SLC22A1 or SLC25A20 or SLC25A29 or SLC22A4 Closed in the default model.

27. MAR02653, EC 2.3.1.7
   9-heptadecenoyl-CoA + L-carnitine => CoA + heptadecenoylcarnitine(8)  (mitochondria)
   Genes: CRAT or CPT2 Closed in the default model.

28. MAR02652
   heptadecenoylcarnitine(8) [mitochondria] + L-carnitine [cytosol] => heptadecenoylcarnitine(8) [cytosol] + L-carnitine [mitochondria]
   Genes: SLC22A9 or SLC22A1 or SLC25A20 or SLC25A29 or SLC22A4 Closed in the default model.

29. MAR02656, EC 2.3.1.7
   CoA + stearoylcarnitine <=> L-carnitine + stearoyl-CoA  (mitochondria)
   Genes: CRAT or CPT2

30. MAR02659, EC 2.3.1.7
   (13Z)-octadecenoyl-CoA + L-carnitine => CoA + octadecenoylcarnitine(5)  (mitochondria)
   Genes: CRAT or CPT2 Closed in the default model.

31. MAR02658
   L-carnitine [cytosol] + octadecenoylcarnitine(5) [mitochondria] => L-carnitine [mitochondria] + octadecenoylcarnitine(5) [cytosol]
   Genes: SLC22A9 or SLC22A1 or SLC25A20 or SLC25A29 or SLC22A4 Closed in the default model.

32. MAR02667
   (9E)-octadecenoylcarnitine [cytosol] + L-carnitine [mitochondria] => (9E)-octadecenoylcarnitine [mitochondria] + L-carnitine [cytosol]
   Genes: SLC22A9 or SLC22A1 or SLC25A20 or SLC25A29 or SLC22A4 Closed in the default model.

33. MAR02609
   L-carnitine [cytosol] + tetradecanoylcarnitine [mitochondria] => L-carnitine [mitochondria] + tetradecanoylcarnitine [cytosol]
   Genes: SLC22A9 or SLC22A1 or SLC25A20 or SLC25A29 or SLC22A4 Closed in the default model.

34. MAR02668, EC 2.3.1.7
   (9E)-octadecenoyl-CoA + L-carnitine => (9E)-octadecenoylcarnitine + CoA  (mitochondria)
   Genes: CRAT or CPT2 Closed in the default model.

35. MAR02671, EC 2.3.1.7
   (7Z)-octadecenoyl-CoA + L-carnitine => CoA + octadecenoylcarnitine(11)  (mitochondria)
   Genes: CRAT or CPT2 Closed in the default model.

36. MAR02670
   L-carnitine [cytosol] + octadecenoylcarnitine(11) [mitochondria] => L-carnitine [mitochondria] + octadecenoylcarnitine(11) [cytosol]
   Genes: SLC22A9 or SLC22A1 or SLC25A20 or SLC25A29 or SLC22A4 Closed in the default model.

37. MAR02673
   (6Z,9Z)-octadecadienoylcarnitine [cytosol] + L-carnitine [mitochondria] => (6Z,9Z)-octadecadienoylcarnitine [mitochondria] + L-carnitine [cytosol]
   Genes: SLC22A9 or SLC22A1 or SLC25A20 or SLC25A29 or SLC22A4 Closed in the default model.

38. MAR02674, EC 2.3.1.7
   (6Z,9Z)-octadecadienoyl-CoA + L-carnitine <=> (6Z,9Z)-octadecadienoylcarnitine + CoA  (mitochondria)
   Genes: CRAT or CPT2

39. MAR02644
   heptadecanoylcarnitine [mitochondria] + L-carnitine [cytosol] => heptadecanoylcarnitine [cytosol] + L-carnitine [mitochondria]
   Genes: SLC22A9 or SLC22A1 or SLC25A20 or SLC25A29 or SLC22A4 Closed in the default model.

40. MAR02679
   eicosanoylcarnitine [mitochondria] + L-carnitine [cytosol] <=> eicosanoylcarnitine [cytosol] + L-carnitine [mitochondria]
   Genes: SLC22A9 or SLC22A1 or SLC25A20 or SLC25A29 or SLC22A4

41. MAR02682
   eicosenoylcarnitine(7) [mitochondria] + L-carnitine [cytosol] <=> eicosenoylcarnitine(7) [cytosol] + L-carnitine [mitochondria]
   Genes: SLC22A9 or SLC22A1 or SLC25A20 or SLC25A29 or SLC22A4

42. MAR02683, EC 2.3.1.7
   (13Z)-eicosenoyl-CoA + L-carnitine <=> CoA + eicosenoylcarnitine(7)  (mitochondria)
   Genes: CRAT or CPT2

43. MAR02686, EC 2.3.1.7
   (11Z)-eicosenoyl-CoA + L-carnitine => CoA + eicosenoylcarnitine(9)  (mitochondria)
   Genes: CRAT or CPT2 Closed in the default model.

44. MAR02685
   eicosenoylcarnitine(9) [mitochondria] + L-carnitine [cytosol] => eicosenoylcarnitine(9) [cytosol] + L-carnitine [mitochondria]
   Genes: SLC22A9 or SLC22A1 or SLC25A20 or SLC25A29 or SLC22A4 Closed in the default model.

45. MAR02689, EC 2.3.1.7
   9-eicosenoyl-CoA + L-carnitine => CoA + eicosenoylcarnitine(11)  (mitochondria)
   Genes: CRAT or CPT2 Closed in the default model.

46. MAR02688
   eicosenoylcarnitine(11) [mitochondria] + L-carnitine [cytosol] => eicosenoylcarnitine(11) [cytosol] + L-carnitine [mitochondria]
   Genes: SLC22A9 or SLC22A1 or SLC25A20 or SLC25A29 or SLC22A4 Closed in the default model.

47. MAR02691
   (8Z,11Z)-eicosadienoylcarnitine [cytosol] + L-carnitine [mitochondria] => (8Z,11Z)-eicosadienoylcarnitine [mitochondria] + L-carnitine [cytosol]
   Genes: SLC22A9 or SLC22A1 or SLC25A20 or SLC25A29 or SLC22A4 Closed in the default model.

48. MAR02655
   L-carnitine [cytosol] + stearoylcarnitine [mitochondria] => L-carnitine [mitochondria] + stearoylcarnitine [cytosol]
   Genes: SLC22A9 or SLC22A1 or SLC25A20 or SLC25A29 or SLC22A4 Closed in the default model.

49. MAR02692, EC 2.3.1.7
   (8Z,11Z)-eicosadienoyl-CoA + L-carnitine => (8Z,11Z)-eicosadienoylcarnitine + CoA  (mitochondria)
   Genes: CRAT or CPT2 Closed in the default model.

50. MAR02695
   (5Z,8Z,11Z)-eicosatrienoylcarnitine [cytosol] + L-carnitine [mitochondria] => (5Z,8Z,11Z)-eicosatrienoylcarnitine [mitochondria] + L-carnitine [cytosol]
   Genes: SLC22A9 or SLC22A1 or SLC25A20 or SLC25A29 or SLC22A4 Closed in the default model.

51. MAR02661
   L-carnitine [cytosol] + octadecenoylcarnitine(7) [mitochondria] => L-carnitine [mitochondria] + octadecenoylcarnitine(7) [cytosol]
   Genes: SLC22A9 or SLC22A1 or SLC25A20 or SLC25A29 or SLC22A4 Closed in the default model.

52. MAR02697, EC 2.3.1.7
   (5Z,8Z,11Z)-eicosatrienoyl-CoA + L-carnitine => (5Z,8Z,11Z)-eicosatrienoylcarnitine + CoA  (mitochondria)
   Genes: CRAT or CPT2 Closed in the default model.

53. MAR02700
   heneicosanoylcarnitine [mitochondria] + L-carnitine [cytosol] <=> heneicosanoylcarnitine [cytosol] + L-carnitine [mitochondria]
   Genes: SLC22A9 or SLC22A1 or SLC25A20 or SLC25A29 or SLC22A4

54. MAR02701, EC 2.3.1.7
   CoA + heneicosanoylcarnitine <=> heneicosanoyl-CoA + L-carnitine  (mitochondria)
   Genes: CRAT or CPT2

55. MAR02703
   docosanoylcarnitine [mitochondria] + L-carnitine [cytosol] <=> docosanoylcarnitine [cytosol] + L-carnitine [mitochondria]
   Genes: SLC22A9 or SLC22A1 or SLC25A20 or SLC25A29 or SLC22A4

56. MAR02704, EC 2.3.1.7
   CoA + docosanoylcarnitine <=> docosanoyl-CoA + L-carnitine  (mitochondria)
   Genes: CRAT or CPT2

57. MAR02706
   docosenoylcarnitine [mitochondria] + L-carnitine [cytosol] <=> docosenoylcarnitine [cytosol] + L-carnitine [mitochondria]
   Genes: SLC22A9 or SLC22A1 or SLC25A20 or SLC25A29 or SLC22A4

58. MAR02707, EC 2.3.1.7
   (13Z)-docosenoyl-CoA + L-carnitine <=> CoA + docosenoylcarnitine  (mitochondria)
   Genes: CRAT or CPT2

59. MAR02710, EC 2.3.1.7
   (11Z)-docosenoyl-CoA + L-carnitine => CoA + docosenoylcarnitine(11)  (mitochondria)
   Genes: CRAT or CPT2 Closed in the default model.

60. MAR02709
   docosenoylcarnitine(11) [mitochondria] + L-carnitine [cytosol] => docosenoylcarnitine(11) [cytosol] + L-carnitine [mitochondria]
   Genes: SLC22A9 or SLC22A1 or SLC25A20 or SLC25A29 or SLC22A4 Closed in the default model.

61. MAR02715
   (6Z,9Z,12Z,15Z)-octadecatetraenoylcarnitine [cytosol] + L-carnitine [mitochondria] => (6Z,9Z,12Z,15Z)-octadecatetraenoylcarnitine [mitochondria] + L-carnitine [cytosol]
   Genes: SLC22A9 or SLC22A1 or SLC25A20 or SLC25A29 or SLC22A4 Closed in the default model.

62. MAR02716, EC 2.3.1.7
   (6Z,9Z,12Z,15Z)-octadecatetraenoyl-CoA + L-carnitine <=> (6Z,9Z,12Z,15Z)-octadecatetraenoylcarnitine + CoA  (mitochondria)
   Genes: CRAT or CPT2

63. MAR02664
   L-carnitine [cytosol] + L-oleoylcarnitine [mitochondria] => L-carnitine [mitochondria] + L-oleoylcarnitine [cytosol]
   Genes: SLC22A9 or SLC22A1 or SLC25A20 or SLC25A29 or SLC22A4
   Evidence: PMID 14598172, 18406340, 6361812, 8132483, 1735445, 1988962, 2351134, 2355017, 7892212 Closed in the default model.

64. MAR02718
   (8Z,11Z,14Z,17Z)-eicosatetraenoylcarnitine [cytosol] + L-carnitine [mitochondria] <=> (8Z,11Z,14Z,17Z)-eicosatetraenoylcarnitine [mitochondria] + L-carnitine [cytosol]
   Genes: SLC22A9 or SLC22A1 or SLC25A20 or SLC25A29 or SLC22A4

65. MAR02676
   L-carnitine [cytosol] + nonadecanoylcarnitine [mitochondria] => L-carnitine [mitochondria] + nonadecanoylcarnitine [cytosol]
   Genes: SLC22A9 or SLC22A1 or SLC25A20 or SLC25A29 or SLC22A4 Closed in the default model.

66. MAR02719, EC 2.3.1.7
   (8Z,11Z,14Z,17Z)-eicosatetraenoyl-CoA + L-carnitine => (8Z,11Z,14Z,17Z)-eicosatetraenoylcarnitine + CoA  (mitochondria)
   Genes: CRAT or CPT2 Closed in the default model.

67. MAR02722
   (5Z,8Z,11Z,14Z,17Z)-eicosapentaenoylcarnitine [cytosol] + L-carnitine [mitochondria] <=> (5Z,8Z,11Z,14Z,17Z)-eicosapentaenoylcarnitine [mitochondria] + L-carnitine [cytosol]
   Genes: SLC22A9 or SLC22A1 or SLC25A20 or SLC25A29 or SLC22A4

68. MAR02712
   L-carnitine [cytosol] + octadecatrienoylcarnitine [mitochondria] => L-carnitine [mitochondria] + octadecatrienoylcarnitine [cytosol]
   Genes: SLC22A9 or SLC22A1 or SLC25A20 or SLC25A29 or SLC22A4 Closed in the default model.

69. MAR02724, EC 2.3.1.7
   (5Z,8Z,11Z,14Z,17Z)-eicosapentaenoyl-CoA + L-carnitine => (5Z,8Z,11Z,14Z,17Z)-eicosapentaenoylcarnitine + CoA  (mitochondria)
   Genes: CRAT or CPT2 Closed in the default model.

70. MAR02727
   (7Z,10Z,13Z,16Z,19Z)-docosapentaenoylcarnitine [cytosol] + L-carnitine [mitochondria] <=> (7Z,10Z,13Z,16Z,19Z)-docosapentaenoylcarnitine [mitochondria] + L-carnitine [cytosol]
   Genes: SLC22A9 or SLC22A1 or SLC25A20 or SLC25A29 or SLC22A4

71. MAR02731
   docosahexaenoylcarnitine [mitochondria] + L-carnitine [cytosol] => docosahexaenoylcarnitine [cytosol] + L-carnitine [mitochondria]
   Genes: SLC22A9 or SLC22A1 or SLC25A20 or SLC25A29 or SLC22A4 Closed in the default model.

72. MAR02729, EC 2.3.1.7
   (7Z,10Z,13Z,16Z,19Z)-docosapentaenoyl-CoA + L-carnitine => (7Z,10Z,13Z,16Z,19Z)-docosapentaenoylcarnitine + CoA  (mitochondria)
   Genes: CRAT or CPT2 Closed in the default model.

73. MAR02732, EC 2.3.1.7
   (4Z,7Z,10Z,13Z,16Z,19Z)-docosahexaenoyl-CoA + L-carnitine <=> CoA + docosahexaenoylcarnitine  (mitochondria)
   Genes: CRAT or CPT2

74. MAR02734
   (11Z,14Z,17Z)-eicosatrienoylcarnitine [cytosol] + L-carnitine [mitochondria] => (11Z,14Z,17Z)-eicosatrienoylcarnitine [mitochondria] + L-carnitine [cytosol]
   Genes: SLC22A9 or SLC22A1 or SLC25A20 or SLC25A29 or SLC22A4 Closed in the default model.

75. MAR02744
   L-carnitine [cytosol] + linoleic-carnitine [mitochondria] => L-carnitine [mitochondria] + linoleic-carnitine [cytosol]
   Genes: SLC22A9 or SLC22A1 or SLC25A20 or SLC25A29 or SLC22A4 Closed in the default model.

76. MAR02735, EC 2.3.1.7
   (11Z,14Z,17Z)-eicosatrienoyl-CoA + L-carnitine => (11Z,14Z,17Z)-eicosatrienoylcarnitine + CoA  (mitochondria)
   Genes: CRAT or CPT2 Closed in the default model.

77. MAR02737
   13,16,19-docosatrienoylcarnitine [cytosol] + L-carnitine [mitochondria] => 13,16,19-docosatrienoylcarnitine [mitochondria] + L-carnitine [cytosol]
   Genes: SLC22A9 or SLC22A1 or SLC25A20 or SLC25A29 or SLC22A4 Closed in the default model.

78. MAR02748
   gamma-linolenoylcarnitine [mitochondria] + L-carnitine [cytosol] => gamma-linolenoylcarnitine [cytosol] + L-carnitine [mitochondria]
   Genes: SLC22A9 or SLC22A1 or SLC25A20 or SLC25A29 or SLC22A4 Closed in the default model.

79. MAR02738, EC 2.3.1.7
   13,16,19-docosatrienoyl-CoA + L-carnitine => 13,16,19-docosatrienoylcarnitine + CoA  (mitochondria)
   Genes: CRAT or CPT2 Closed in the default model.

80. MAR02740
   10,13,16,19-docosatetraenoylcarnitine [cytosol] + L-carnitine [mitochondria] => 10,13,16,19-docosatetraenoylcarnitine [mitochondria] + L-carnitine [cytosol]
   Genes: SLC22A9 or SLC22A1 or SLC25A20 or SLC25A29 or SLC22A4 Closed in the default model.

81. MAR02753
   eicosatrienoylcarnitine [mitochondria] + L-carnitine [cytosol] <=> eicosatrienoylcarnitine [cytosol] + L-carnitine [mitochondria]
   Genes: SLC22A9 or SLC22A1 or SLC25A20 or SLC25A29 or SLC22A4

82. MAR02741, EC 2.3.1.7
   10,13,16,19-docosatetraenoyl-CoA + L-carnitine => 10,13,16,19-docosatetraenoylcarnitine + CoA  (mitochondria)
   Genes: CRAT or CPT2 Closed in the default model.

83. MAR02750, EC 2.3.1.7
   CoA + gamma-linolenoylcarnitine <=> gamma-linolenoyl-CoA + L-carnitine  (mitochondria)
   Genes: CRAT or CPT2

84. MAR02757
   arachidonyl-carnitine [mitochondria] + L-carnitine [cytosol] <=> arachidonyl-carnitine [cytosol] + L-carnitine [mitochondria]
   Genes: SLC22A9 or SLC22A1 or SLC25A20 or SLC25A29 or SLC22A4

85. MAR02760
   L-carnitine [cytosol] + ocosatetraenoylcarnitine [mitochondria] <=> L-carnitine [mitochondria] + ocosatetraenoylcarnitine [cytosol]
   Genes: SLC22A9 or SLC22A1 or SLC25A20 or SLC25A29 or SLC22A4

86. MAR02761, EC 2.3.1.7
   (7Z,10Z,13Z,16Z)-docosatetraenoyl-CoA + L-carnitine => CoA + ocosatetraenoylcarnitine  (mitochondria)
   Genes: CRAT or CPT2 Closed in the default model.

87. MAR02764
   (4Z,7Z,10Z,13Z,16Z)-docosapentaenoylcarnitine [cytosol] + L-carnitine [mitochondria] => (4Z,7Z,10Z,13Z,16Z)-docosapentaenoylcarnitine [mitochondria] + L-carnitine [cytosol]
   Genes: SLC22A9 or SLC22A1 or SLC25A20 or SLC25A29 or SLC22A4 Closed in the default model.

88. MAR02766, EC 2.3.1.7
   (4Z,7Z,10Z,13Z,16Z)-docosapentaenoyl-CoA + L-carnitine <=> (4Z,7Z,10Z,13Z,16Z)-docosapentaenoylcarnitine + CoA  (mitochondria)
   Genes: CRAT or CPT2

89. MAR02769
   eicosadienoylcarnitine [mitochondria] + L-carnitine [cytosol] => eicosadienoylcarnitine [cytosol] + L-carnitine [mitochondria]
   Genes: SLC22A9 or SLC22A1 or SLC25A20 or SLC25A29 or SLC22A4 Closed in the default model.

90. MAR02770, EC 2.3.1.7
   (11Z,14Z)-eicosadienoyl-CoA + L-carnitine => CoA + eicosadienoylcarnitine  (mitochondria)
   Genes: CRAT or CPT2 Closed in the default model.

91. MAR02772
   (13Z,16Z)-docosadienoylcarnitine [cytosol] + L-carnitine [mitochondria] => (13Z,16Z)-docosadienoylcarnitine [mitochondria] + L-carnitine [cytosol]
   Genes: SLC22A9 or SLC22A1 or SLC25A20 or SLC25A29 or SLC22A4 Closed in the default model.

92. MAR02773, EC 2.3.1.7
   (13Z,16Z)-docosadienoyl-CoA + L-carnitine => (13Z,16Z)-docosadienoylcarnitine + CoA + H+  (mitochondria)
   Genes: CRAT or CPT2 Closed in the default model.

93. MAR02775
   10,13,16-docosatrienoylcarnitine [cytosol] + L-carnitine [mitochondria] => 10,13,16-docosatrienoylcarnitine [mitochondria] + L-carnitine [cytosol]
   Genes: SLC22A9 or SLC22A1 or SLC25A20 or SLC25A29 or SLC22A4 Closed in the default model.

94. MAR02776, EC 2.3.1.7
   10,13,16-docosatrienoyl-CoA + L-carnitine => 10,13,16-docosatrienoylcarnitine + CoA  (mitochondria)
   Genes: CRAT or CPT2 Closed in the default model.

95. MAR03519
   4(R),8-dimethyl-nonanoyl-CoA + L-carnitine <=> 4,8-dimethylnonanoylcarnitine + CoA  (mitochondria)

96. MAR03520
   4,8-dimethylnonanoylcarnitine [cytosol] + L-carnitine [mitochondria] => 4,8-dimethylnonanoylcarnitine [mitochondria] + L-carnitine [cytosol] Closed in the default model.

97. MAR08417
   2(S),6-dimethyl-heptanoyl-CoA + L-carnitine => 2,6-dimethylheptanoyl-carnitine + CoA  (mitochondria) Closed in the default model.

98. MAR08418
   2,6-dimethylheptanoyl-carnitine [cytosol] + L-carnitine [mitochondria] => 2,6-dimethylheptanoyl-carnitine [mitochondria] + L-carnitine [cytosol] Closed in the default model.

99. MAR02601, EC 2.3.1.7
   CoA + malonyl-carnitin => L-carnitine + malonyl-CoA  (mitochondria)
   Genes: CRAT or CPT2
   Evidence: PMID 1735445, 1988962, 2355017, 6361812, 7892212 Closed in the default model.

100. MAR02607, EC 2.3.1.7
   CoA + tridecanoylcarnitine => L-carnitine + tridecanoyl-CoA  (mitochondria)
   Genes: CRAT or CPT2 Closed in the default model.

101. MAR02610, EC 2.3.1.7
   CoA + tetradecanoylcarnitine => L-carnitine + myristoyl-CoA  (mitochondria)
   Genes: CRAT or CPT2 Closed in the default model.

102. MAR02625, EC 2.3.1.7
   CoA + pentadecanoylcarnitine => L-carnitine + pentadecanoyl-CoA  (mitochondria)
   Genes: CRAT or CPT2 Closed in the default model.

103. MAR02630, EC 2.3.1.7
   CoA + L-palmitoylcarnitine => L-carnitine + palmitoyl-CoA  (mitochondria)
   Genes: CRAT or CPT2
   Evidence: PMID 1735445, 1988962, 2355017, 6361812, 7892212, 7711730 Closed in the default model.

104. MAR02640, EC 2.3.1.7
   CoA + palmitoleoyl-carnitine => L-carnitine + palmitoleoyl-CoA  (mitochondria)
   Genes: CRAT or CPT2
   Evidence: PMID 1735445, 1988962, 2355017, 6361812, 7892212 Closed in the default model.

105. MAR02662, EC 2.3.1.7
   CoA + octadecenoylcarnitine(7) => cis-vaccenoyl-CoA + L-carnitine  (mitochondria)
   Genes: CRAT or CPT2 Closed in the default model.

106. MAR02665, EC 2.3.1.7
   CoA + L-oleoylcarnitine => L-carnitine + oleoyl-CoA  (mitochondria)
   Genes: CRAT or CPT2
   Evidence: PMID 1735445, 1988962, 2355017, 6361812, 7892212 Closed in the default model.

107. MAR02677, EC 2.3.1.7
   CoA + nonadecanoylcarnitine => L-carnitine + nonadecanoyl-CoA  (mitochondria)
   Genes: CRAT or CPT2 Closed in the default model.

108. MAR02680, EC 2.3.1.7
   CoA + eicosanoylcarnitine => eicosanoyl-CoA + L-carnitine  (mitochondria)
   Genes: CRAT or CPT2 Closed in the default model.

109. MAR02713, EC 2.3.1.7
   CoA + octadecatrienoylcarnitine => L-carnitine + linolenoyl-CoA  (mitochondria)
   Genes: CRAT or CPT2 Closed in the default model.

110. MAR02745, EC 2.3.1.7
   CoA + linoleic-carnitine => L-carnitine + linoleoyl-CoA  (mitochondria)
   Genes: CRAT or CPT2

111. MAR02754, EC 2.3.1.7
   CoA + eicosatrienoylcarnitine => dihomo-gamma-linolenoyl-CoA + L-carnitine  (mitochondria)
   Genes: CRAT or CPT2 Closed in the default model.

112. MAR02758, EC 2.3.1.7
   arachidonyl-carnitine + CoA => arachidonyl-CoA + L-carnitine  (mitochondria)
   Genes: CRAT or CPT2 Closed in the default model.